# Cardiolipin Biosynthesis CL(i-13:0/i-15:0/i-14:0/i-21:0) (SMP0058022, PW058947)

Organism: Homo sapiens
Category: Disease

## Description
Cardiolipin (CL) is an important component of the inner mitochondrial membrane where it constitutes about 20% of the total lipid composition. It is essential for the optimal function of numerous enzymes that are involved in mitochondrial energy metabolism. (Wikipedia) Cardiolipin biosynthesis occurs mainly in the mitochondria, but there also exists an alternative synthesis route for CDP-diacylglycerol that takes place in the endoplasmic reticulum. This second route may supplement this pathway. All membrane-localized enzymes are coloured dark green in the image. First, dihydroxyacetone phosphate (or glycerone phosphate) from glycolysis is used by the cytosolic enzyme glycerol-3-phosphate dehydrogenase [NAD(+)] to synthesize sn-glycerol 3-phosphate. Second, the mitochondrial outer membrane enzyme glycerol-3-phosphate acyltransferase esterifies an acyl-group to the sn-1 position of sn-glycerol 3-phosphate to form 1-acyl-sn-glycerol 3-phosphate (lysophosphatidic acid or LPA). Third, the enzyme 1-acyl-sn-glycerol-3-phosphate acyltransferase converts LPA into phosphatidic acid (PA or 1,2-diacyl-sn-glycerol 3-phosphate) by esterifying an acyl-group to the sn-2 position of the glycerol backbone. PA is then transferred to the inner mitochondrial membrane to continue cardiolipin synthesis. Fourth, magnesium-dependent phosphatidate cytidylyltransferase catalyzes the conversion of PA into CDP-diacylglycerol. Fifth, CDP-diacylglycerol--glycerol-3-phosphate 3-phosphatidyltransferase synthesizes phosphatidylglycerophosphate (PGP). Sixth, phosphatidylglycerophosphatase and protein-tyrosine phosphatase dephosphorylates PGP to form phosphatidylglycerol (PG). Last, cardiolipin synthase catalyzes the synthesis of cardiolipin by transferring a phosphatidyl group from a second CDP-diacylglycerol to PG. It requires a divalent metal cation cofactor. Newly synthesized cardiolipins undergo remodeling, a process carried out by the enzyme tafazzin. A mutated tafazzin gene disrupts this post-synthetic remodeling and causes Barth syndrome (BTHS), an X-linked human disease (PMID: 16973164). BTHS patients seem to lack acyl specificity and consequently, many potential cardiolipin species can exist (PMID: 16226238).

## Reactions
1. NADH + Dihydroxyacetone phosphate + Hydrogen Ion => NAD + Glycerol 3-phosphate; catalysed by Glycerol-3-phosphate dehydrogenase [NAD(+)], cytoplasmic (GPD1)
2. Isotridecanoyl-CoA + Glycerol 3-phosphate => Coenzyme A + LPA(i-13:0/0:0); catalysed by Glycerol-3-phosphate acyltransferase 1, mitochondrial (GPAM)
3. LPA(i-13:0/0:0) + Isopentadecanoyl-CoA => Coenzyme A + PA(i-13:0/i-15:0); catalysed by 1-acyl-sn-glycerol-3-phosphate acyltransferase epsilon (AGPAT5)
4. PA(i-13:0/i-15:0) + Cytidine triphosphate => CDP-DG(i-13:0/i-15:0) + Pyrophosphate; catalysed by Phosphatidate cytidylyltransferase 2 (CDS2); EC 2.7.7.41
5. CDP-DG(i-13:0/i-15:0) + Glycerol 3-phosphate => Cytidine monophosphate + PGP(i-13:0/i-15:0); catalysed by CDP-diacylglycerol--glycerol-3-phosphate 3-phosphatidyltransferase, mitochondrial (PGS1); EC 2.7.8.5
6. Water + PGP(i-13:0/i-15:0) => PG(i-13:0/i-15:0) + Phosphate; catalysed by Phosphatidylglycerophosphatase and protein-tyrosine phosphatase 1 (PTPMT1)
7. PG(i-13:0/i-15:0) + CDP-DG(i-14:0/i-21:0) => Cytidine monophosphate + CL(i-13:0/i-15:0/i-14:0/i-21:0); catalysed by Cardiolipin synthase (CRLS1)

## Linked pathways
Glycolysis via Dihydroxyacetone phosphate

## Proteins
Phosphatidate cytidylyltransferase 2 (CDS2, O95674); Cardiolipin synthase (CRLS1, Q9UJA2); CDP-diacylglycerol--glycerol-3-phosphate 3-phosphatidyltransferase, mitochondrial (PGS1, Q32NB8); Glycerol-3-phosphate acyltransferase 1, mitochondrial (GPAM, Q9HCL2); Glycerol-3-phosphate dehydrogenase [NAD(+)], cytoplasmic (GPD1, P21695); Phosphatidylglycerophosphatase and protein-tyrosine phosphatase 1 (PTPMT1, Q8WUK0); 1-acyl-sn-glycerol-3-phosphate acyltransferase epsilon (AGPAT5, Q9NUQ2)

## Metabolites
CDP-DG(i-13:0/i-15:0); CDP-DG(i-14:0/i-21:0); CL(i-13:0/i-15:0/i-14:0/i-21:0); Coenzyme A; Cytidine monophosphate; Cytidine triphosphate; Dihydroxyacetone phosphate; Glycerol 3-phosphate; Hydrogen Ion; Isopentadecanoyl-CoA; Isotridecanoyl-CoA; LPA(i-13:0/0:0); NAD; NADH; PA(i-13:0/i-15:0); PG(i-13:0/i-15:0); PGP(i-13:0/i-15:0); Phosphate; Pyrophosphate; Water

## References
PMID 16678169, PMID 21173190, PMID 22409430, PMID 18238778, PMID 16460752, PMID 24549054, PMID 7772607, PMID 14702039, PMID 17974005